Azotobacter vinelandii CA (jmcamza/biotech-strains-gems): Energy Metabolism
Organism: Azotobacter vinelandii CA
3 reactions and 5 genes.
The model file names no subsystems; reactions are grouped by the subsystem or pathway that their identifiers have in BiGG, VMH, KEGG or MetaCyc, so a group may be only a fragment of its pathway.

reaction | equation | compartment | EC | gene rule | PMID
Flavodoxin : nadp reductase | 2 Flavodoxin reduced + H+ + NADH + 2 NADP+ <-> 2 Flavodoxin semi oxidized + NAD+ + 2 NADPH | cytosol | - | - | -
Hydrogenase (menaquinone8: 2 protons) | 2 H+ [cytosol] + H2 [cytosol] + Menaquinone 8 [cytosol] -> Menaquinol 8 [cytosol] + 2 H+ [extracellular space] | several | - | cybH and ACZ5DL_RS24480 and ACZ5DL_RS24475 | -
NAD:FAD oxidoreductase | FADH2 + 2 NAD+ + Ferredoxin (reduced form 4:2) <-> FAD + 2 NADH + Ferredoxin (oxidized form 4:2) | cytosol | - | ACZ5DL_RS18740 and ACZ5DL_RS18735 | -

Genes: cybH, ACZ5DL_RS24480, ACZ5DL_RS24475, ACZ5DL_RS18740, ACZ5DL_RS18735